De Novo Triacylglycerol Biosynthesis TG(i-21:0/8:0/i-15:0) (SMP0041077, PW041981)

Organism: Homo sapiens
Category: Metabolic

Description
A triglyceride (TG, triacylglycerol, TAG, or triacylglyceride) is an ester derived from glycerol and three fatty acids. Triglycerides are the main constituents of body fat in humans and other animals, as well as vegetable fat. They are also present in the blood to enable the bidirectional transference of adipose fat and blood glucose from the liver, and are a major component of human skin oils. (Wikipedia) De novo biosynthesis of triglycerides is also known as the phosphatidic acid pathway, and it is mainly associated with the liver and adipose tissue. All membrane-localized enzymes are coloured dark green in the image. First, dihydroxyacetone phosphate (or glycerone phosphate) from glycolysis is used by the cytosolic enzyme glycerol-3-phosphate dehydrogenase [NAD(+)] to synthesize sn-glycerol 3-phosphate. Second, the mitochondrial outer membrane enzyme glycerol-3-phosphate acyltransferase esterifies an acyl-group to the sn-1 position of sn-glycerol 3-phosphate to form 1-acyl-sn-glycerol 3-phosphate (lysophosphatidic acid or LPA). The next three steps are localized to the endoplasmic reticulum membrane. The enzyme 1-acyl-sn-glycerol-3-phosphate acyltransferase converts LPA into phosphatidic acid (1,2-diacyl-sn-glycerol 3-phosphate) by esterifying an acyl-group to the sn-2 position of the glycerol backbone. Next, magnesium-dependent phosphatidate phosphatase catalyzes the conversion of phosphatidic acid into diacylglycerol. Last, the enzyme diacylglycerol O-acyltransferase synthesizes triacylglycerol from diacylglycerol and a fatty acyl-CoA.

Proteins
Glycerol-3-phosphate acyltransferase 1, mitochondrial (GPAM, Q9HCL2); Glycerol-3-phosphate dehydrogenase [NAD(+)], cytoplasmic (GPD1, P21695); 1-acyl-sn-glycerol-3-phosphate acyltransferase alpha (AGPAT1, Q99943); Diacylglycerol O-acyltransferase 1 (DGAT1, O75907); Phosphatidate phosphatase LPIN1 (LPIN1, Q14693)

Metabolites
Coenzyme A; DG(i-21:0/8:0/0:0); Dihydroxyacetone phosphate; Glycerol 3-phosphate; Hydrogen Ion; Isoheneicosanoyl-CoA; Isopentadecanoyl-CoA; LPA(i-21:0/0:0); NAD; NADH; Octanoyl-CoA; PA(i-21:0/8:0); Phosphate; TG(i-21:0/8:0/i-15:0); Water

Steps
1. NADH + Dihydroxyacetone phosphate + Hydrogen Ion => NAD + Glycerol 3-phosphate; enzyme: Glycerol-3-phosphate dehydrogenase [NAD(+)], cytoplasmic (GPD1)
2. Isoheneicosanoyl-CoA + Glycerol 3-phosphate => Coenzyme A + LPA(i-21:0/0:0); enzyme: Glycerol-3-phosphate acyltransferase 1, mitochondrial (GPAM)
3. LPA(i-21:0/0:0) + Octanoyl-CoA => Coenzyme A + PA(i-21:0/8:0); enzyme: 1-acyl-sn-glycerol-3-phosphate acyltransferase alpha (AGPAT1)
4. Water + PA(i-21:0/8:0) => DG(i-21:0/8:0/0:0) + Phosphate; enzyme: Phosphatidate phosphatase LPIN1 (LPIN1)
5. DG(i-21:0/8:0/0:0) + Isopentadecanoyl-CoA => Coenzyme A + TG(i-21:0/8:0/i-15:0); enzyme: Diacylglycerol O-acyltransferase 1 (DGAT1)

Linked pathways
Glycolysis via Dihydroxyacetone phosphate

References
PMID 18238778, PMID 21873652, PMID 16214399, PMID 8944226, PMID 24549054, PMID 7772607, PMID 14702039, PMID 17974005